SRR9274774.asm1 (Gibbons-Lab/2021_microbiome_course_data): Fructose and mannose metabolism
Organism: an organism or community that the file does not name
4 reactions and 2 genes.
The model file names no subsystems; reactions are grouped by the subsystem or pathway that their identifiers have in BiGG, VMH, KEGG or MetaCyc, so a group may be only a fragment of its pathway.

reaction | equation | compartment | EC | gene rule | PMID
A6PAG2 | ATP + Beta D-Galactose => ADP + D-Galactose 6-phosphate + H+ | cytosol | - | - | -
ABFPT2 | ATP + Beta-D-fructose => ADP + D-Fructose 6-phosphate + H+ | cytosol | - | - | -
D Fructose 1 phosphate D glyceraldehyde 3 phosphate lyase | D-Fructose 1-phosphate <=> Dihydroxyacetone phosphate + D-Glyceraldehyde | cytosol | 4.1.2.13 | k141_45_55 | -
D sorbitol dehydrogenase  D fructose producing | NAD+ + D-Sorbitol => D-Fructose + H+ + NADH | cytosol | 1.1.1.14, 1.1.1.15 | k141_35_65 | -